One subsystem of AGORA2 Streptococcus sanguinis SK340, a genome-scale metabolic model of Streptococcus sanguinis SK340, version 2.01: 16 reactions and 2 genes.

1. Chorismate pyruvate lyase, EC 4.1.3.40
   chorismate → 4-hydroxybenzoate + Pyruvate  (cytosol)

2. Hydroxybenzoate octaprenyltransferase, EC 2.5.1.39
   4-hydroxybenzoate + all-trans-Octaprenyl diphosphate → 3-Octaprenyl-4-hydroxybenzoate + Diphosphate  (cytosol)

3. Octaprenyl-hydroxybenzoate decarboxylase, EC 4.1.1.-
   3-Octaprenyl-4-hydroxybenzoate + H+ → 2-Octaprenylphenol + CO2  (cytosol)

4. 2-Octaprenylphenol hydroxylase (anaerobic)
   2-Octaprenylphenol + 2 ATP + 3 H2O + NAD+ → 2-Octaprenyl-6-hydroxyphenol + 2 ADP + 3 H+ + NADH + 2 phosphate  (cytosol)

5. 2-octaprenyl-6-hydroxyphenol methylase, EC 2.1.1.222, 2.1.1.64
   2-Octaprenyl-6-hydroxyphenol + S-Adenosyl-L-methionine → 2-Octaprenyl-6-methoxyphenol + S-Adenosyl-L-homocysteine + H+  (cytosol)

6. 2-octaprenyl-6-methoxyphenol hydroxylase (anaerobic), EC 1.14.13.-
   2-Octaprenyl-6-methoxyphenol + 2 ATP + 3 H2O + NAD+ → 2-Octaprenyl-6-methoxy-1,4-benzoquinol + 2 ADP + 3 H+ + NADH + 2 phosphate  (cytosol)

7. 2-Octaprenyl-6-methoxy-benzoquinol methylase, EC 2.1.1.201
   2-Octaprenyl-6-methoxy-1,4-benzoquinol + S-Adenosyl-L-methionine → 2-Octaprenyl-3-methyl-6-methoxy- 1,4-benzoquinol + S-Adenosyl-L-homocysteine + H+  (cytosol)

8. 2-Octaprenyl-3-methyl-6-methoxy-1,4-benzoquinol hydroxylase (anaerobic), EC 1.14.13.-
   2-Octaprenyl-3-methyl-6-methoxy- 1,4-benzoquinol + 2 ATP + 3 H2O + NAD+ → 2-Octaprenyl-3-methyl-5-hydroxy-6-methoxy-1,4-benzoquinol + 2 ADP + 3 H+ + NADH + 2 phosphate  (cytosol)

9. 3-Dimethylubiquinonol 3-methyltransferase, EC 2.1.1.64
   2-Octaprenyl-3-methyl-5-hydroxy-6-methoxy-1,4-benzoquinol + S-Adenosyl-L-methionine → S-Adenosyl-L-homocysteine + H+ + Ubiquinol-8  (cytosol)

10. S-adenosylmethione:2-demthylmenaquinone methyltransferase (menaquinone 8)
   2-Demethylmenaquinone 8 + S-Adenosyl-L-methionine ⇌ S-Adenosyl-L-homocysteine + H+ + Menaquinone 8  (cytosol)
   Genes: 888814.4.336.peg

11. 2 succinyl 6 hydroxy 2 4 cyclohexadiene 1 carboxylate synthase, EC 4.2.99.20, 2.2.1.9
   2-Oxoglutarate + H+ + Isochorismate ⇌ 2-Succinyl-6-hydroxy-2,4-cyclohexadiene-1-carboxylate + CO2 + Pyruvate  (cytosol)

12. O-succinylbenzoate-CoA synthase, EC 4.2.1.-
   2-Succinyl-6-hydroxy-2,4-cyclohexadiene-1-carboxylate → H2O + o-Succinylbenzoate  (cytosol)

13. o-succinylbenzoate-CoA ligase, EC 6.2.1.26
   ATP + CoA + o-Succinylbenzoate → AMP + Diphosphate + O-Succinylbenzoyl-CoA  (cytosol)
   Genes: WP_032908307.1

14. naphthoate synthase, EC 4.1.3.36
   O-Succinylbenzoyl-CoA → CoA + 1,4-Dihydroxy-2-naphthoate  (cytosol)

15. 1,4-dihydroxy-2-naphthoate octaprenyltransferase
   1,4-Dihydroxy-2-naphthoate + all-trans-Octaprenyl diphosphate → 2-Demethylmenaquinone 8 + CO2 + H+ + Diphosphate  (cytosol)

16. isochorismate synthase, EC 5.4.99.6
   chorismate ⇌ Isochorismate  (cytosol)

Subsystem: Ubiquinone and other terpenoid-quinone biosynthesis